Nucleotide metabolism - Fusarium keratoplasticum
KEGG pathway fkr01232
Organism: Fusarium keratoplasticum (Eukaryotes > Fungi > Ascomycetes > Sordariomycetes)
The steps and any description are KEGG's general ones. This genome's genes are matched to them by orthology.
Class: Pathway map

[Adenine ribonucleotide degradation, AMP => Urate (module M00958, partly present)]
(1) AMP => IMP. AMP + H2O <=> IMP + Ammonia (R00181, EC 3.5.4.6). Catalysed by AMP deaminase: NCS57_00045200.
(2) IMP => Inosine. IMP + H2O <=> Inosine + Orthophosphate (R01126, EC 3.1.3.5, 3.1.3.99, 3.1.3.-). Catalysed by 5'/3'-nucleotidase: NCS57_01456600; IMP and pyridine-specific 5'-nucleotidase: NCS57_00443400.
(3) From the substrate of step 1: AMP => Adenosine. AMP + H2O <=> Adenosine + Orthophosphate (R00183, EC 3.1.3.5). Catalysed by 5'/3'-nucleotidase: NCS57_01456600.
(4) Adenosine => Inosine. Adenosine + H2O <=> Inosine + Ammonia (R01560, EC 3.5.4.4). Catalysed by adenosine deaminase: NCS57_00472300; adenosine deaminase CECR1: NCS57_00305600, NCS57_00738800.
(5) Inosine <=> Hypoxanthine. Reaction R01863. No gene is listed for this step.
(6) Hypoxanthine => Xanthine. Hypoxanthine + NAD+ + H2O <=> Xanthine + NADH + H+ (R01768, EC 1.17.1.4). Catalysed by xanthine dehydrogenase/oxidase: NCS57_00025300, NCS57_00662900. Alternatively: Hypoxanthine + Oxygen + H2O <=> Xanthine + Hydrogen peroxide (R01769, EC 1.17.3.2). Catalysed by xanthine dehydrogenase/oxidase: NCS57_00025300, NCS57_00662900.
(7) Xanthine => Urate. Xanthine + NAD+ + H2O <=> Urate + NADH + H+ (R02103, EC 1.17.1.4). Catalysed by xanthine dehydrogenase/oxidase: NCS57_00025300, NCS57_00662900. Alternatively: Xanthine + H2O + Oxygen <=> Urate + Hydrogen peroxide (R02107, EC 1.17.3.2). Catalysed by xanthine dehydrogenase/oxidase: NCS57_00025300, NCS57_00662900.

[Adenine ribonucleotide biosynthesis, IMP => ADP,ATP (module M00049, partly present)]
(1) IMP => N6-(1,2-Dicarboxyethyl)-AMP. GTP + IMP + L-Aspartate <=> GDP + Orthophosphate + N6-(1,2-Dicarboxyethyl)-AMP (R01135, EC 6.3.4.4). Catalysed by adenylosuccinate synthase: NCS57_00708700.
(2) N6-(1,2-Dicarboxyethyl)-AMP => AMP. N6-(1,2-Dicarboxyethyl)-AMP <=> Fumarate + AMP (R01083, EC 4.3.2.2). Catalysed by adenylosuccinate lyase: NCS57_00862300.
(3) AMP <=> ADP. ATP + AMP <=> 2 ADP (R00127, EC 2.7.4.3). Catalysed by adenylate kinase: NCS57_00710400; adenylate kinase: NCS57_01111300. Alternatively: Nucleoside triphosphate + AMP <=> NDP + ADP (R00333, EC 2.7.4.10). Catalysed by nucleoside-triphosphate--adenylate kinase: NCS57_01219900.
(4) ADP <=> ATP. Reaction R00331. No gene is listed for this step.

[Guanine ribonucleotide biosynthesis, IMP => GDP,GTP (module M00050, partly present)]
(1) IMP => Xanthosine 5'-phosphate. IMP + NAD+ + H2O <=> Xanthosine 5'-phosphate + NADH + H+ (R01130, EC 1.1.1.205). Catalysed by IMP dehydrogenase: NCS57_00140100.
(2) Xanthosine 5'-phosphate => GMP. ATP + Xanthosine 5'-phosphate + Ammonia <=> AMP + Diphosphate + GMP (R01230, EC 6.3.5.2). Catalysed by GMP synthase (glutamine-hydrolysing): NCS57_01238100, NCS57_01362200. Alternatively: ATP + Xanthosine 5'-phosphate + L-Glutamine + H2O <=> AMP + Diphosphate + GMP + L-Glutamate (R01231, EC 6.3.5.2). Catalysed by GMP synthase (glutamine-hydrolysing): NCS57_01238100, NCS57_01362200.
(3) GMP <=> GDP. ATP + GMP <=> ADP + GDP (R00332, EC 2.7.4.8). Catalysed by guanylate kinase: NCS57_00961800, NCS57_01154100.
(4) GDP <=> GTP. Reaction R00330. No gene is listed for this step.

[Deoxyribonucleotide biosynthesis, ADP/GDP/CDP/UDP => dATP/dGTP/dCTP/dUTP (module M00053, partly present)]
(1) ADP => dADP. dADP + Thioredoxin disulfide + H2O <=> Thioredoxin + ADP (R02017, EC 1.17.4.1). Catalysed by ribonucleoside-diphosphate reductase subunit M1: NCS57_00571000; ribonucleoside-diphosphate reductase subunit M2: NCS57_01044300.
(2) dADP <=> dATP. Reaction R01137. No gene is listed for this step.
(3) New starting compound: GDP => dGDP. dGDP + Thioredoxin disulfide + H2O <=> GDP + Thioredoxin (R02019, EC 1.17.4.1). Catalysed by ribonucleoside-diphosphate reductase subunit M1: NCS57_00571000; ribonucleoside-diphosphate reductase subunit M2: NCS57_01044300.
(4) dGDP <=> dGTP. Reaction R01857. No gene is listed for this step.
(5) New starting compound: CDP => dCDP. dCDP + Thioredoxin disulfide + H2O <=> Thioredoxin + CDP (R02024, EC 1.17.4.1). Catalysed by ribonucleoside-diphosphate reductase subunit M1: NCS57_00571000; ribonucleoside-diphosphate reductase subunit M2: NCS57_01044300.
(6) dCDP <=> dCTP. Reaction R02326. No gene is listed for this step.
(7) New starting compound: UDP <=> dUDP. dUDP + Thioredoxin disulfide + H2O <=> Thioredoxin + UDP (R02018, EC 1.17.4.1). Catalysed by ribonucleoside-diphosphate reductase subunit M1: NCS57_00571000; ribonucleoside-diphosphate reductase subunit M2: NCS57_01044300.
(8) dUDP <=> dUTP. Reaction R02331. No gene is listed for this step.

[Pyrimidine deoxyribonucleotide biosynthesis, UDP => dTTP (module M00938, partly present)]
(1) UDP <=> dUDP. Reaction R02018 (NCS57_00571000, NCS57_01044300), as in step 7 of module M00053.
(2) dUDP <=> dUTP. Reaction R02331. No gene is listed for this step.
(3) dUTP => dUMP. dUTP + H2O <=> dUMP + Diphosphate (R02100, EC 3.6.1.23). Catalysed by dUTP diphosphatase: NCS57_00077900.
(4) dUMP => dTMP. dUMP + 5,10-Methylenetetrahydrofolate <=> Dihydrofolate + dTMP (R02101, EC 2.1.1.45). Catalysed by thymidylate synthase: NCS57_00080200.
(5) dTMP => dTDP. ATP + dTMP <=> ADP + dTDP (R02094, EC 2.7.4.9). Catalysed by dTMP kinase: NCS57_00993900.
(6) dTDP <=> dTTP. Reaction R02093. No gene is listed for this step.

[Pyrimidine ribonucleotide biosynthesis, UMP => UDP/UTP,CDP/CTP (module M00052, partly present)]
(1) UMP <=> UDP. ATP + UMP <=> ADP + UDP (R00158, EC 2.7.4.14). Catalysed by UMP-CMP kinase: NCS57_00594600.
(2) UDP <=> UTP. Reaction R00156. No gene is listed for this step.
(3) UTP => CTP. ATP + UTP + Ammonia <=> ADP + Orthophosphate + CTP (R00571, EC 6.3.4.2). Catalysed by CTP synthase: NCS57_01064100, NCS57_01122200. Alternatively: ATP + UTP + L-Glutamine + H2O <=> ADP + Orthophosphate + CTP + L-Glutamate (R00573, EC 6.3.4.2). Catalysed by CTP synthase: NCS57_01064100, NCS57_01122200.
(4) CTP <=> CDP. Reaction R00570. No gene is listed for this step.

[Guanine ribonucleotide degradation, GMP => Urate (module M00959, partly present)]
(1) GMP => Guanosine. GMP + H2O <=> Guanosine + Orthophosphate (R01227, EC 3.1.3.5). Catalysed by 5'/3'-nucleotidase: NCS57_01456600.
(2) Guanosine <=> Guanine. Reaction R02147. No gene is listed for this step.
(3) Guanine => Xanthine. Guanine + H2O <=> Xanthine + Ammonia (R01676, EC 3.5.4.3). Catalysed by guanine deaminase: NCS57_01261000, NCS57_01457400.
(4) Xanthine => Urate. Reaction R02103 (NCS57_00025300, NCS57_00662900), as in step 7 of module M00958. Alternatively: Reaction R02107 (NCS57_00025300, NCS57_00662900), as in step 7 of module M00958.

[Further reactions]
- ADP => AMP. ADP + H2O <=> AMP + Orthophosphate (R00122, EC 3.6.1.5). Catalysed by Golgi apyrase: NCS57_00837500.
- Adenine <=> AMP. AMP + Diphosphate <=> Adenine + 5-Phospho-alpha-D-ribose 1-diphosphate (R00190, EC 2.4.2.7). Catalysed by adenine phosphoribosyltransferase: NCS57_00149000.
- Adenine => Hypoxanthine. Adenine + H2O <=> Hypoxanthine + Ammonia (R01244, EC 3.5.4.2). Catalysed by adenine deaminase: NCS57_00024900, NCS57_01208900, NCS57_01460700.
- GDP => GMP. GDP + H2O <=> GMP + Orthophosphate (R00328, EC 3.6.1.5). Catalysed by Golgi apyrase: NCS57_00837500.
- dGMP => Deoxyguanosine. dGMP + H2O <=> Deoxyguanosine + Orthophosphate (R01968, EC 3.1.3.5, 3.1.3.89). Catalysed by 5'/3'-nucleotidase: NCS57_01456600; 5'-deoxynucleotidase: NCS57_00410600.
- dGMP <=> dGDP. ATP + dGMP <=> ADP + dGDP (R02090, EC 2.7.4.8). Catalysed by guanylate kinase: NCS57_00961800, NCS57_01154100.
- CDP => CMP. CDP + H2O <=> CMP + Orthophosphate (R00514, EC 3.6.1.5). Catalysed by Golgi apyrase: NCS57_00837500.
- Uracil => UMP. UMP + Diphosphate <=> Uracil + 5-Phospho-alpha-D-ribose 1-diphosphate (R00966, EC 2.4.2.9). Catalysed by uracil phosphoribosyltransferase: NCS57_00878500, NCS57_01110800.
- UMP => Uridine. UMP + H2O <=> Uridine + Orthophosphate (R00963, EC 3.1.3.5). Catalysed by 5'/3'-nucleotidase: NCS57_01456600.
- Uridine => UMP. ATP + Uridine <=> ADP + UMP (R00964, EC 2.7.1.48). Catalysed by uridine kinase: NCS57_00852800.
- Uridine => UMP. GTP + Uridine <=> GDP + UMP (R00968, EC 2.7.1.48). Catalysed by uridine kinase: NCS57_00852800.
- Uridine => Uracil. Uridine + H2O <=> Uracil + D-Ribose (R01080, EC 3.2.2.3). Catalysed by uridine nucleosidase: NCS57_00079700.
- CMP => Cytidine. CMP + H2O <=> Cytidine + Orthophosphate (R00511, EC 3.1.3.5). Catalysed by 5'/3'-nucleotidase: NCS57_01456600.
- Cytidine => CMP. ATP + Cytidine <=> ADP + CMP (R00513, EC 2.7.1.48). Catalysed by uridine kinase: NCS57_00852800.
- CMP <=> CDP. ATP + CMP <=> ADP + CDP (R00512, EC 2.7.4.14). Catalysed by UMP-CMP kinase: NCS57_00594600.
- Cytidine => CMP. GTP + Cytidine <=> GDP + CMP (R00517, EC 2.7.1.48). Catalysed by uridine kinase: NCS57_00852800.
- Cytidine => Uridine. Cytidine + H2O <=> Uridine + Ammonia (R01878, EC 3.5.4.5). Catalysed by cytidine deaminase: NCS57_00108300.
- dCTP => dCMP. dCTP + H2O <=> dCMP + Diphosphate (R01668, EC 3.6.1.12). Catalysed by dCTP diphosphatase: NCS57_00784000.
- dCMP => dUMP. dCMP + H2O <=> dUMP + Ammonia (R01663, EC 3.5.4.12). Catalysed by dCMP deaminase: NCS57_00755300.
- dUMP => dUDP. ATP + dUMP <=> ADP + dUDP (R02098, EC 2.7.4.9). Catalysed by dTMP kinase: NCS57_00993900.
- dUMP => Deoxyuridine. dUMP + H2O <=> Deoxyuridine + Orthophosphate (R02102, EC 3.1.3.5, 3.1.3.89). Catalysed by 5'/3'-nucleotidase: NCS57_01456600; 5'-deoxynucleotidase: NCS57_00410600.
- dCMP => Deoxycytidine. dCMP + H2O <=> Deoxycytidine + Orthophosphate (R01664, EC 3.1.3.5, 3.1.3.89). Catalysed by 5'/3'-nucleotidase: NCS57_01456600; 5'-deoxynucleotidase: NCS57_00410600.
- dCMP <=> dCDP. ATP + dCMP <=> ADP + dCDP (R01665, EC 2.7.4.14). Catalysed by UMP-CMP kinase: NCS57_00594600.
- Deoxycytidine => Deoxyuridine. Deoxycytidine + H2O <=> Deoxyuridine + Ammonia (R02485, EC 3.5.4.5). Catalysed by cytidine deaminase: NCS57_00108300.
- dTMP => Thymidine. dTMP + H2O <=> Thymidine + Orthophosphate (R01569, EC 3.1.3.5, 3.1.3.89). Catalysed by 5'/3'-nucleotidase: NCS57_01456600; 5'-deoxynucleotidase: NCS57_00410600.
- dTDP => dTMP. dTDP + H2O <=> dTMP + Orthophosphate (R02092, EC 3.6.1.5). Catalysed by Golgi apyrase: NCS57_00837500.
- dTTP => dTDP. dTTP + H2O <=> dTDP + Orthophosphate (R02095, EC 3.6.1.5). Catalysed by Golgi apyrase: NCS57_00837500.
- dTTP => dTMP. dTTP + H2O <=> dTMP + Diphosphate (R11323, EC 3.6.1.-). Catalysed by nucleoside triphosphate pyrophosphatase: NCS57_00150900.
- Adenosine <=> AMP. ATP + Adenosine <=> ADP + AMP (R00185, EC 2.7.1.20). Catalysed by adenosine kinase: NCS57_00607700.
- Xanthosine 5'-phosphate => Xanthosine. Xanthosine 5'-phosphate + H2O <=> Xanthosine + Orthophosphate (R02719, EC 3.1.3.5). Catalysed by 5'/3'-nucleotidase: NCS57_01456600.
- ATP => ADP. ATP + H2O <=> ADP + Orthophosphate (R00086, EC 3.6.1.5). Catalysed by Golgi apyrase: NCS57_00837500.
- GTP => GDP. GTP + H2O <=> GDP + Orthophosphate (R00335, EC 3.6.1.5). Catalysed by Golgi apyrase: NCS57_00837500.
- UTP => UDP. UTP + H2O <=> UDP + Orthophosphate (R00159, EC 3.6.1.5). Catalysed by Golgi apyrase: NCS57_00837500.
- UTP => UMP. UTP + H2O <=> UMP + Diphosphate (R00662, EC 3.6.1.-). Catalysed by nucleoside triphosphate pyrophosphatase: NCS57_00150900.
- CTP => CMP. CTP + H2O <=> CMP + Diphosphate (R00515, EC 3.6.1.-). Catalysed by nucleoside triphosphate pyrophosphatase: NCS57_00150900.
- CTP => CDP. CTP + H2O <=> CDP + Orthophosphate (R00569, EC 3.6.1.5). Catalysed by Golgi apyrase: NCS57_00837500.
- XTP => Xanthosine 5'-phosphate. XTP + H2O <=> Xanthosine 5'-phosphate + Diphosphate (R02720, EC 3.6.1.66). Catalysed by XTP/dITP diphosphohydrolase: NCS57_01111200.
- dITP => 2'-Deoxyinosine 5'-phosphate. dITP + H2O <=> 2'-Deoxyinosine 5'-phosphate + Diphosphate (R03531, EC 3.6.1.66). Catalysed by XTP/dITP diphosphohydrolase: NCS57_01111200.
- 2'-Deoxyinosine 5'-phosphate => Deoxyinosine. 2'-Deoxyinosine 5'-phosphate + H2O <=> Deoxyinosine + Orthophosphate (R12958, EC 3.1.3.5, 3.1.3.89). Catalysed by 5'/3'-nucleotidase: NCS57_01456600; 5'-deoxynucleotidase: NCS57_00410600.
- ITP => IDP. ITP + H2O <=> IDP + Orthophosphate (R00719, EC 3.6.1.5). Catalysed by Golgi apyrase: NCS57_00837500.
- IDP => IMP. IDP + H2O <=> IMP + Orthophosphate (R00961, EC 3.6.1.5). Catalysed by Golgi apyrase: NCS57_00837500.
- dAMP <=> dADP. ATP + dAMP <=> ADP + dADP (R01547, EC 2.7.4.3). Catalysed by adenylate kinase: NCS57_00710400; adenylate kinase: NCS57_01111300.
- dAMP => Deoxyadenosine. dAMP + H2O <=> Deoxyadenosine + Orthophosphate (R02088, EC 3.1.3.5, 3.1.3.89). Catalysed by 5'/3'-nucleotidase: NCS57_01456600; 5'-deoxynucleotidase: NCS57_00410600.
- Deoxyadenosine => Deoxyinosine. Deoxyadenosine + H2O <=> Deoxyinosine + Ammonia (R02556, EC 3.5.4.4). Catalysed by adenosine deaminase: NCS57_00472300; adenosine deaminase CECR1: NCS57_00305600, NCS57_00738800.
